Pathway: Metabolic pathways - Enterobacter kobei DSM 13645 (part 1 of 10)
KEGG pathway ekb01100
Organism: Enterobacter kobei DSM 13645 (Prokaryotes > Bacteria > Enterobacteria > Enterobacter)
Genes are placed on KEGG's reference pathway by orthology. The organism may not use every step.
Only part of this genome's gene assignments is listed here.
Class: Pathway map

## Fatty acid biosynthesis, elongation (module M00083, complete in this genome)
1. Acetyl-[acyl-carrier protein] + Malonyl-[acyl-carrier protein] <=> Acetoacetyl-[acp]. Acetyl-[acyl-carrier protein] + Malonyl-[acyl-carrier protein] <=> Acetoacetyl-[acp] + CO2 + Acyl-carrier protein (R04355, EC 2.3.1.179, 2.3.1.41). Catalysed by 3-oxoacyl-[acyl-carrier-protein] synthase I: BFV64_15900; 3-oxoacyl-[acyl-carrier-protein] synthase II: BFV64_08535.
2. Acetoacetyl-[acp] <=> (3R)-3-Hydroxybutanoyl-[acyl-carrier protein]. (3R)-3-Hydroxybutanoyl-[acyl-carrier protein] + NADP+ <=> Acetoacetyl-[acp] + NADPH + H+ (R04533, EC 1.1.1.100). Catalysed by 3-oxoacyl-[acyl-carrier protein] reductase: BFV64_05770, fabG (BFV64_08525).
3. (3R)-3-Hydroxybutanoyl-[acyl-carrier protein] <=> But-2-enoyl-[acyl-carrier protein]. (3R)-3-Hydroxybutanoyl-[acyl-carrier protein] <=> But-2-enoyl-[acyl-carrier protein] + H2O (R04428, EC 4.2.1.59). Catalysed by 3-hydroxyacyl-[acyl-carrier protein] dehydratase / trans-2-decenoyl-[acyl-carrier protein] isomerase: BFV64_07770; 3-hydroxyacyl-[acyl-carrier-protein] dehydratase: BFV64_03890.
4. But-2-enoyl-[acyl-carrier protein] <=> Butyryl-[acp]. Butyryl-[acp] + NAD+ <=> But-2-enoyl-[acyl-carrier protein] + NADH + H+ (R04429, EC 1.3.1.9). Catalysed by enoyl-[acyl-carrier protein] reductase I: BFV64_12340. Alternatively: Butyryl-[acp] + NADP+ <=> But-2-enoyl-[acyl-carrier protein] + NADPH + H+ (R04430, EC 1.3.1.10). Catalysed by enoyl-[acyl-carrier protein] reductase I: BFV64_12340.
5. Butyryl-[acp] + Malonyl-[acyl-carrier protein] <=> 3-Oxohexanoyl-[acp]. Butyryl-[acp] + Malonyl-[acyl-carrier protein] <=> 3-Oxohexanoyl-[acp] + CO2 + Acyl-carrier protein (R04952, EC 2.3.1.179, 2.3.1.41). Catalysed by 3-oxoacyl-[acyl-carrier-protein] synthase I: BFV64_15900; 3-oxoacyl-[acyl-carrier-protein] synthase II: BFV64_08535.
6. 3-Oxohexanoyl-[acp] <=> (3R)-3-Hydroxyhexanoyl-[acyl-carrier protein]. (3R)-3-Hydroxyhexanoyl-[acyl-carrier protein] + NADP+ <=> 3-Oxohexanoyl-[acp] + NADPH + H+ (R04953, EC 1.1.1.100). Catalysed by 3-oxoacyl-[acyl-carrier protein] reductase: BFV64_05770, fabG.
7. (3R)-3-Hydroxyhexanoyl-[acyl-carrier protein] <=> trans-Hex-2-enoyl-[acp]. (3R)-3-Hydroxyhexanoyl-[acyl-carrier protein] <=> trans-Hex-2-enoyl-[acp] + H2O (R04954, EC 4.2.1.59). Catalysed by 3-hydroxyacyl-[acyl-carrier protein] dehydratase / trans-2-decenoyl-[acyl-carrier protein] isomerase: BFV64_07770; 3-hydroxyacyl-[acyl-carrier-protein] dehydratase: BFV64_03890.
8. trans-Hex-2-enoyl-[acp] <=> Hexanoyl-[acp]. Hexanoyl-[acp] + NAD+ <=> trans-Hex-2-enoyl-[acp] + NADH + H+ (R04955, EC 1.3.1.9). Catalysed by enoyl-[acyl-carrier protein] reductase I: BFV64_12340. Alternatively: Hexanoyl-[acp] + NADP+ <=> trans-Hex-2-enoyl-[acp] + NADPH + H+ (R04956, EC 1.3.1.10). Catalysed by enoyl-[acyl-carrier protein] reductase I: BFV64_12340.
9. Hexanoyl-[acp] + Malonyl-[acyl-carrier protein] <=> 3-Oxooctanoyl-[acp]. Hexanoyl-[acp] + Malonyl-[acyl-carrier protein] <=> 3-Oxooctanoyl-[acp] + CO2 + Acyl-carrier protein (R04957, EC 2.3.1.179, 2.3.1.41). Catalysed by 3-oxoacyl-[acyl-carrier-protein] synthase I: BFV64_15900; 3-oxoacyl-[acyl-carrier-protein] synthase II: BFV64_08535.
10. 3-Oxooctanoyl-[acp] <=> (3R)-3-Hydroxyoctanoyl-[acyl-carrier protein]. (3R)-3-Hydroxyoctanoyl-[acyl-carrier protein] + NADP+ <=> 3-Oxooctanoyl-[acp] + NADPH + H+ (R04536, EC 1.1.1.100). Catalysed by 3-oxoacyl-[acyl-carrier protein] reductase: BFV64_05770, fabG.
11. (3R)-3-Hydroxyoctanoyl-[acyl-carrier protein] <=> trans-Oct-2-enoyl-[acp]. (3R)-3-Hydroxyoctanoyl-[acyl-carrier protein] <=> trans-Oct-2-enoyl-[acp] + H2O (R04537, EC 4.2.1.59). Catalysed by 3-hydroxyacyl-[acyl-carrier protein] dehydratase / trans-2-decenoyl-[acyl-carrier protein] isomerase: BFV64_07770; 3-hydroxyacyl-[acyl-carrier-protein] dehydratase: BFV64_03890.
12. trans-Oct-2-enoyl-[acp] <=> Octanoyl-[acp]. Octanoyl-[acp] + NAD+ <=> trans-Oct-2-enoyl-[acp] + NADH + H+ (R04958, EC 1.3.1.9). Catalysed by enoyl-[acyl-carrier protein] reductase I: BFV64_12340. Alternatively: Octanoyl-[acp] + NADP+ <=> trans-Oct-2-enoyl-[acp] + NADPH + H+ (R04959, EC 1.3.1.10). Catalysed by enoyl-[acyl-carrier protein] reductase I: BFV64_12340.
13. Octanoyl-[acp] + Malonyl-[acyl-carrier protein] <=> 3-Oxodecanoyl-[acp]. Octanoyl-[acp] + Malonyl-[acyl-carrier protein] <=> 3-Oxodecanoyl-[acp] + CO2 + Acyl-carrier protein (R04960, EC 2.3.1.179, 2.3.1.41). Catalysed by 3-oxoacyl-[acyl-carrier-protein] synthase I: BFV64_15900; 3-oxoacyl-[acyl-carrier-protein] synthase II: BFV64_08535.
14. 3-Oxodecanoyl-[acp] <=> (3R)-3-Hydroxydecanoyl-[acyl-carrier protein]. (3R)-3-Hydroxydecanoyl-[acyl-carrier protein] + NADP+ <=> 3-Oxodecanoyl-[acp] + NADPH (R04534, EC 1.1.1.100). Catalysed by 3-oxoacyl-[acyl-carrier protein] reductase: BFV64_05770, fabG.
15. (3R)-3-Hydroxydecanoyl-[acyl-carrier protein] <=> trans-Dec-2-enoyl-[acp]. (3R)-3-Hydroxydecanoyl-[acyl-carrier protein] <=> trans-Dec-2-enoyl-[acp] + H2O (R04535, EC 4.2.1.59). Catalysed by 3-hydroxyacyl-[acyl-carrier protein] dehydratase / trans-2-decenoyl-[acyl-carrier protein] isomerase: BFV64_07770; 3-hydroxyacyl-[acyl-carrier-protein] dehydratase: BFV64_03890.
16. trans-Dec-2-enoyl-[acp] <=> Decanoyl-[acp]. Decanoyl-[acp] + NAD+ <=> trans-Dec-2-enoyl-[acp] + NADH + H+ (R04961, EC 1.3.1.9). Catalysed by enoyl-[acyl-carrier protein] reductase I: BFV64_12340. Alternatively: Decanoyl-[acp] + NADP+ <=> trans-Dec-2-enoyl-[acp] + NADPH + H+ (R04962, EC 1.3.1.10). Catalysed by enoyl-[acyl-carrier protein] reductase I: BFV64_12340.
17. Decanoyl-[acp] + Malonyl-[acyl-carrier protein] <=> 3-Oxododecanoyl-[acp]. Decanoyl-[acp] + Malonyl-[acyl-carrier protein] <=> 3-Oxododecanoyl-[acp] + CO2 + Acyl-carrier protein (R04963, EC 2.3.1.179, 2.3.1.41). Catalysed by 3-oxoacyl-[acyl-carrier-protein] synthase I: BFV64_15900; 3-oxoacyl-[acyl-carrier-protein] synthase II: BFV64_08535.
18. 3-Oxododecanoyl-[acp] <=> (3R)-3-Hydroxydodecanoyl-[acyl-carrier protein]. (3R)-3-Hydroxydodecanoyl-[acyl-carrier protein] + NADP+ <=> 3-Oxododecanoyl-[acp] + NADPH + H+ (R04964, EC 1.1.1.100). Catalysed by 3-oxoacyl-[acyl-carrier protein] reductase: BFV64_05770, fabG.
19. (3R)-3-Hydroxydodecanoyl-[acyl-carrier protein] <=> trans-Dodec-2-enoyl-[acp]. (3R)-3-Hydroxydodecanoyl-[acyl-carrier protein] <=> trans-Dodec-2-enoyl-[acp] + H2O (R04965, EC 4.2.1.59). Catalysed by 3-hydroxyacyl-[acyl-carrier protein] dehydratase / trans-2-decenoyl-[acyl-carrier protein] isomerase: BFV64_07770; 3-hydroxyacyl-[acyl-carrier-protein] dehydratase: BFV64_03890.
20. trans-Dodec-2-enoyl-[acp] <=> Dodecanoyl-[acyl-carrier protein]. Dodecanoyl-[acyl-carrier protein] + NAD+ <=> trans-Dodec-2-enoyl-[acp] + NADH + H+ (R04724, EC 1.3.1.9). Catalysed by enoyl-[acyl-carrier protein] reductase I: BFV64_12340. Alternatively: Dodecanoyl-[acyl-carrier protein] + NADP+ <=> trans-Dodec-2-enoyl-[acp] + NADPH + H+ (R04725, EC 1.3.1.10). Catalysed by enoyl-[acyl-carrier protein] reductase I: BFV64_12340.
21. Dodecanoyl-[acyl-carrier protein] + Malonyl-[acyl-carrier protein] <=> 3-Oxotetradecanoyl-[acp]. Dodecanoyl-[acyl-carrier protein] + Malonyl-[acyl-carrier protein] <=> 3-Oxotetradecanoyl-[acp] + CO2 + Acyl-carrier protein (R04726, EC 2.3.1.179, 2.3.1.41). Catalysed by 3-oxoacyl-[acyl-carrier-protein] synthase I: BFV64_15900; 3-oxoacyl-[acyl-carrier-protein] synthase II: BFV64_08535.
22. 3-Oxotetradecanoyl-[acp] <=> (3R)-3-Hydroxytetradecanoyl-[acyl-carrier protein]. (3R)-3-Hydroxytetradecanoyl-[acyl-carrier protein] + NADP+ <=> 3-Oxotetradecanoyl-[acp] + NADPH + H+ (R04566, EC 1.1.1.100). Catalysed by 3-oxoacyl-[acyl-carrier protein] reductase: BFV64_05770, fabG.
23. (3R)-3-Hydroxytetradecanoyl-[acyl-carrier protein] <=> trans-Tetradec-2-enoyl-[acp]. (3R)-3-Hydroxytetradecanoyl-[acyl-carrier protein] <=> trans-Tetradec-2-enoyl-[acp] + H2O (R04568, EC 4.2.1.59). Catalysed by 3-hydroxyacyl-[acyl-carrier protein] dehydratase / trans-2-decenoyl-[acyl-carrier protein] isomerase: BFV64_07770; 3-hydroxyacyl-[acyl-carrier-protein] dehydratase: BFV64_03890.
24. trans-Tetradec-2-enoyl-[acp] <=> Tetradecanoyl-[acp]. Tetradecanoyl-[acp] + NAD+ <=> trans-Tetradec-2-enoyl-[acp] + NADH + H+ (R04966, EC 1.3.1.9). Catalysed by enoyl-[acyl-carrier protein] reductase I: BFV64_12340. Alternatively: Tetradecanoyl-[acp] + NADP+ <=> trans-Tetradec-2-enoyl-[acp] + NADPH + H+ (R04967, EC 1.3.1.10). Catalysed by enoyl-[acyl-carrier protein] reductase I: BFV64_12340.
25. Tetradecanoyl-[acp] + Malonyl-[acyl-carrier protein] <=> 3-Oxohexadecanoyl-[acp]. Tetradecanoyl-[acp] + Malonyl-[acyl-carrier protein] <=> 3-Oxohexadecanoyl-[acp] + CO2 + Acyl-carrier protein (R04968, EC 2.3.1.179, 2.3.1.41). Catalysed by 3-oxoacyl-[acyl-carrier-protein] synthase I: BFV64_15900; 3-oxoacyl-[acyl-carrier-protein] synthase II: BFV64_08535.
26. 3-Oxohexadecanoyl-[acp] <=> (3R)-3-Hydroxypalmitoyl-[acyl-carrier protein]. (3R)-3-Hydroxypalmitoyl-[acyl-carrier protein] + NADP+ <=> 3-Oxohexadecanoyl-[acp] + NADPH + H+ (R04543, EC 1.1.1.100). Catalysed by 3-oxoacyl-[acyl-carrier protein] reductase: BFV64_05770, fabG.
27. (3R)-3-Hydroxypalmitoyl-[acyl-carrier protein] <=> trans-Hexadec-2-enoyl-[acp]. (3R)-3-Hydroxypalmitoyl-[acyl-carrier protein] <=> trans-Hexadec-2-enoyl-[acp] + H2O (R04544, EC 4.2.1.59). Catalysed by 3-hydroxyacyl-[acyl-carrier protein] dehydratase / trans-2-decenoyl-[acyl-carrier protein] isomerase: BFV64_07770; 3-hydroxyacyl-[acyl-carrier-protein] dehydratase: BFV64_03890.
28. trans-Hexadec-2-enoyl-[acp] <=> Hexadecanoyl-[acp]. Hexadecanoyl-[acp] + NAD+ <=> trans-Hexadec-2-enoyl-[acp] + NADH + H+ (R04969, EC 1.3.1.9). Catalysed by enoyl-[acyl-carrier protein] reductase I: BFV64_12340. Alternatively: Hexadecanoyl-[acp] + NADP+ <=> trans-Hexadec-2-enoyl-[acp] + NADPH + H+ (R04970, EC 1.3.1.10). Catalysed by enoyl-[acyl-carrier protein] reductase I: BFV64_12340.

## beta-Oxidation (module M00087, complete in this genome)
1. Palmitoyl-CoA <=> trans-Hexadec-2-enoyl-CoA. Palmitoyl-CoA + FAD <=> trans-Hexadec-2-enoyl-CoA + FADH2 (R01279, EC 1.3.99.-). Catalysed by acyl-CoA dehydrogenase: fadE (BFV64_04120).
2. trans-Hexadec-2-enoyl-CoA <=> (S)-3-Hydroxyhexadecanoyl-CoA. (S)-3-Hydroxyhexadecanoyl-CoA <=> trans-Hexadec-2-enoyl-CoA + H2O (R04738, EC 4.2.1.17). Catalysed by enoyl-CoA hydratase: BFV64_10695; 3-hydroxyacyl-CoA dehydrogenase / enoyl-CoA hydratase / 3-hydroxybutyryl-CoA epimerase: BFV64_15950; 3-hydroxyacyl-CoA dehydrogenase / enoyl-CoA hydratase / 3-hydroxybutyryl-CoA epimerase / enoyl-CoA isomerase: BFV64_22410.
3. (S)-3-Hydroxyhexadecanoyl-CoA <=> 3-Oxopalmitoyl-CoA. (S)-3-Hydroxyhexadecanoyl-CoA + NAD+ <=> 3-Oxopalmitoyl-CoA + NADH + H+ (R04737, EC 1.1.1.35). Catalysed by 3-hydroxyacyl-CoA dehydrogenase / enoyl-CoA hydratase / 3-hydroxybutyryl-CoA epimerase: BFV64_15950; 3-hydroxyacyl-CoA dehydrogenase / enoyl-CoA hydratase / 3-hydroxybutyryl-CoA epimerase / enoyl-CoA isomerase: BFV64_22410.
4. 3-Oxopalmitoyl-CoA <=> Tetradecanoyl-CoA + Acetyl-CoA. Tetradecanoyl-CoA + Acetyl-CoA <=> CoA + 3-Oxopalmitoyl-CoA (R03991, EC 2.3.1.16). Catalysed by acetyl-CoA acyltransferase: fadI (BFV64_15955), fadA (BFV64_22415).
5. Tetradecanoyl-CoA <=> trans-Tetradec-2-enoyl-CoA. Tetradecanoyl-CoA + FAD <=> trans-Tetradec-2-enoyl-CoA + FADH2 (R03990, EC 1.3.99.-). Catalysed by acyl-CoA dehydrogenase: fadE.
6. trans-Tetradec-2-enoyl-CoA <=> (S)-3-Hydroxytetradecanoyl-CoA. (S)-3-Hydroxytetradecanoyl-CoA <=> trans-Tetradec-2-enoyl-CoA + H2O (R04740, EC 4.2.1.17). Catalysed by enoyl-CoA hydratase: BFV64_10695; 3-hydroxyacyl-CoA dehydrogenase / enoyl-CoA hydratase / 3-hydroxybutyryl-CoA epimerase: BFV64_15950; 3-hydroxyacyl-CoA dehydrogenase / enoyl-CoA hydratase / 3-hydroxybutyryl-CoA epimerase / enoyl-CoA isomerase: BFV64_22410.
7. (S)-3-Hydroxytetradecanoyl-CoA <=> 3-Oxotetradecanoyl-CoA. (S)-3-Hydroxytetradecanoyl-CoA + NAD+ <=> 3-Oxotetradecanoyl-CoA + NADH (R04739, EC 1.1.1.35). Catalysed by 3-hydroxyacyl-CoA dehydrogenase / enoyl-CoA hydratase / 3-hydroxybutyryl-CoA epimerase: BFV64_15950; 3-hydroxyacyl-CoA dehydrogenase / enoyl-CoA hydratase / 3-hydroxybutyryl-CoA epimerase / enoyl-CoA isomerase: BFV64_22410.
8. 3-Oxotetradecanoyl-CoA <=> Lauroyl-CoA + Acetyl-CoA. Lauroyl-CoA + Acetyl-CoA <=> CoA + 3-Oxotetradecanoyl-CoA (R03858, EC 2.3.1.16). Catalysed by acetyl-CoA acyltransferase: fadI, fadA.
9. Lauroyl-CoA <=> 2-trans-Dodecenoyl-CoA. Lauroyl-CoA + FAD <=> 2-trans-Dodecenoyl-CoA + FADH2 (R03857, EC 1.3.99.-). Catalysed by acyl-CoA dehydrogenase: fadE.
10. 2-trans-Dodecenoyl-CoA <=> (S)-3-Hydroxydodecanoyl-CoA. (S)-3-Hydroxydodecanoyl-CoA <=> 2-trans-Dodecenoyl-CoA + H2O (R04170, EC 4.2.1.17). Catalysed by enoyl-CoA hydratase: BFV64_10695; 3-hydroxyacyl-CoA dehydrogenase / enoyl-CoA hydratase / 3-hydroxybutyryl-CoA epimerase: BFV64_15950; 3-hydroxyacyl-CoA dehydrogenase / enoyl-CoA hydratase / 3-hydroxybutyryl-CoA epimerase / enoyl-CoA isomerase: BFV64_22410.
11. (S)-3-Hydroxydodecanoyl-CoA <=> 3-Oxododecanoyl-CoA. (S)-3-Hydroxydodecanoyl-CoA + NAD+ <=> 3-Oxododecanoyl-CoA + NADH + H+ (R04741, EC 1.1.1.35). Catalysed by 3-hydroxyacyl-CoA dehydrogenase / enoyl-CoA hydratase / 3-hydroxybutyryl-CoA epimerase: BFV64_15950; 3-hydroxyacyl-CoA dehydrogenase / enoyl-CoA hydratase / 3-hydroxybutyryl-CoA epimerase / enoyl-CoA isomerase: BFV64_22410.
12. 3-Oxododecanoyl-CoA <=> Decanoyl-CoA + Acetyl-CoA. Decanoyl-CoA + Acetyl-CoA <=> CoA + 3-Oxododecanoyl-CoA (R04742, EC 2.3.1.16). Catalysed by acetyl-CoA acyltransferase: fadI, fadA.
13. Decanoyl-CoA <=> trans-Dec-2-enoyl-CoA. Decanoyl-CoA + FAD <=> trans-Dec-2-enoyl-CoA + FADH2 (R04754, EC 1.3.99.-). Catalysed by acyl-CoA dehydrogenase: fadE.
14. trans-Dec-2-enoyl-CoA <=> (S)-Hydroxydecanoyl-CoA. (S)-Hydroxydecanoyl-CoA <=> trans-Dec-2-enoyl-CoA + H2O (R04744, EC 4.2.1.17). Catalysed by enoyl-CoA hydratase: BFV64_10695; 3-hydroxyacyl-CoA dehydrogenase / enoyl-CoA hydratase / 3-hydroxybutyryl-CoA epimerase: BFV64_15950; 3-hydroxyacyl-CoA dehydrogenase / enoyl-CoA hydratase / 3-hydroxybutyryl-CoA epimerase / enoyl-CoA isomerase: BFV64_22410.
15. (S)-Hydroxydecanoyl-CoA <=> 3-Oxodecanoyl-CoA. Reaction R04743.
16. 3-Oxodecanoyl-CoA <=> Octanoyl-CoA + Acetyl-CoA. Octanoyl-CoA + Acetyl-CoA <=> CoA + 3-Oxodecanoyl-CoA (R03778, EC 2.3.1.16). Catalysed by acetyl-CoA acyltransferase: fadI, fadA.
17. Octanoyl-CoA <=> trans-Oct-2-enoyl-CoA. Octanoyl-CoA + FAD <=> trans-Oct-2-enoyl-CoA + FADH2 (R03777, EC 1.3.99.-). Catalysed by acyl-CoA dehydrogenase: fadE.
18. trans-Oct-2-enoyl-CoA <=> (S)-3-Hydroxyoctanoyl-CoA. (S)-3-Hydroxyoctanoyl-CoA <=> trans-Oct-2-enoyl-CoA + H2O (R04746, EC 4.2.1.17). Catalysed by enoyl-CoA hydratase: BFV64_10695; 3-hydroxyacyl-CoA dehydrogenase / enoyl-CoA hydratase / 3-hydroxybutyryl-CoA epimerase: BFV64_15950; 3-hydroxyacyl-CoA dehydrogenase / enoyl-CoA hydratase / 3-hydroxybutyryl-CoA epimerase / enoyl-CoA isomerase: BFV64_22410.
19. (S)-3-Hydroxyoctanoyl-CoA <=> 3-Oxooctanoyl-CoA. (S)-3-Hydroxyoctanoyl-CoA + NAD+ <=> 3-Oxooctanoyl-CoA + NADH + H+ (R04745, EC 1.1.1.35). Catalysed by 3-hydroxyacyl-CoA dehydrogenase / enoyl-CoA hydratase / 3-hydroxybutyryl-CoA epimerase: BFV64_15950; 3-hydroxyacyl-CoA dehydrogenase / enoyl-CoA hydratase / 3-hydroxybutyryl-CoA epimerase / enoyl-CoA isomerase: BFV64_22410.
20. 3-Oxooctanoyl-CoA <=> Hexanoyl-CoA + Acetyl-CoA. Hexanoyl-CoA + Acetyl-CoA <=> CoA + 3-Oxooctanoyl-CoA (R04747, EC 2.3.1.16). Catalysed by acetyl-CoA acyltransferase: fadI, fadA.
21. Hexanoyl-CoA <=> trans-Hex-2-enoyl-CoA. Hexanoyl-CoA + FAD <=> trans-Hex-2-enoyl-CoA + FADH2 (R04751, EC 1.3.99.-). Catalysed by acyl-CoA dehydrogenase: fadE.
22. trans-Hex-2-enoyl-CoA <=> (S)-Hydroxyhexanoyl-CoA. (S)-Hydroxyhexanoyl-CoA <=> trans-Hex-2-enoyl-CoA + H2O (R04749, EC 4.2.1.17). Catalysed by enoyl-CoA hydratase: BFV64_10695; 3-hydroxyacyl-CoA dehydrogenase / enoyl-CoA hydratase / 3-hydroxybutyryl-CoA epimerase: BFV64_15950; 3-hydroxyacyl-CoA dehydrogenase / enoyl-CoA hydratase / 3-hydroxybutyryl-CoA epimerase / enoyl-CoA isomerase: BFV64_22410.
23. (S)-Hydroxyhexanoyl-CoA <=> 3-Oxohexanoyl-CoA. (S)-Hydroxyhexanoyl-CoA + NAD+ <=> 3-Oxohexanoyl-CoA + NADH + H+ (R04748, EC 1.1.1.35). Catalysed by 3-hydroxyacyl-CoA dehydrogenase / enoyl-CoA hydratase / 3-hydroxybutyryl-CoA epimerase: BFV64_15950; 3-hydroxyacyl-CoA dehydrogenase / enoyl-CoA hydratase / 3-hydroxybutyryl-CoA epimerase / enoyl-CoA isomerase: BFV64_22410.
24. 3-Oxohexanoyl-CoA <=> Butanoyl-CoA + Acetyl-CoA. Acetyl-CoA + Butanoyl-CoA <=> CoA + 3-Oxohexanoyl-CoA (R01177, EC 2.3.1.16, 2.3.1.9). Catalysed by acetyl-CoA C-acetyltransferase: BFV64_09315, BFV64_17830, BFV64_18875; acetyl-CoA acyltransferase: fadI, fadA.
25. Butanoyl-CoA <=> Crotonoyl-CoA. Butanoyl-CoA + FAD <=> FADH2 + Crotonoyl-CoA (R01175, EC 1.3.99.-). Catalysed by acyl-CoA dehydrogenase: fadE.
26. Crotonoyl-CoA <=> (S)-3-Hydroxybutanoyl-CoA. (S)-3-Hydroxybutanoyl-CoA <=> Crotonoyl-CoA + H2O (R03026, EC 4.2.1.17). Catalysed by enoyl-CoA hydratase: BFV64_10695; 3-hydroxyacyl-CoA dehydrogenase / enoyl-CoA hydratase / 3-hydroxybutyryl-CoA epimerase: BFV64_15950; 3-hydroxyacyl-CoA dehydrogenase / enoyl-CoA hydratase / 3-hydroxybutyryl-CoA epimerase / enoyl-CoA isomerase: BFV64_22410.
27. (S)-3-Hydroxybutanoyl-CoA <=> Acetoacetyl-CoA. (S)-3-Hydroxybutanoyl-CoA + NAD+ <=> Acetoacetyl-CoA + NADH + H+ (R01975, EC 1.1.1.35). Catalysed by 3-hydroxyacyl-CoA dehydrogenase / enoyl-CoA hydratase / 3-hydroxybutyryl-CoA epimerase: BFV64_15950; 3-hydroxyacyl-CoA dehydrogenase / enoyl-CoA hydratase / 3-hydroxybutyryl-CoA epimerase / enoyl-CoA isomerase: BFV64_22410.
28. Acetoacetyl-CoA <=> Acetyl-CoA. 2 Acetyl-CoA <=> CoA + Acetoacetyl-CoA (R00238, EC 2.3.1.16, 2.3.1.9). Catalysed by acetyl-CoA C-acetyltransferase: BFV64_09315, BFV64_17830, BFV64_18875; acetyl-CoA acyltransferase: fadI, fadA.

## Citrate cycle (TCA cycle, Krebs cycle) (module M00009, complete in this genome)
1. Acetyl-CoA + Oxaloacetate <=> Citrate. Citrate + CoA <=> Acetyl-CoA + H2O + Oxaloacetate (R00351, EC 2.3.3.1). Catalysed by citrate synthase: BFV64_06250.
2. Citrate <=> Isocitrate. Citrate <=> cis-Aconitate + H2O (R01325, EC 4.2.1.3). Catalysed by aconitate hydratase 2 / 2-methylisocitrate dehydratase: BFV64_03535; aconitate hydratase A / 2-methylisocitrate dehydratase: BFV64_12410. Then: Isocitrate <=> cis-Aconitate + H2O (R01900, EC 4.2.1.3). Catalysed by aconitate hydratase 2 / 2-methylisocitrate dehydratase: BFV64_03535; aconitate hydratase A / 2-methylisocitrate dehydratase: BFV64_12410. Alternatively: Citrate <=> Isocitrate (R01324, EC 4.2.1.3). Catalysed by aconitate hydratase 2 / 2-methylisocitrate dehydratase: BFV64_03535; aconitate hydratase A / 2-methylisocitrate dehydratase: BFV64_12410.
3. Isocitrate <=> 2-Oxoglutarate. Isocitrate + NADP+ <=> Oxalosuccinate + NADPH + H+ (R01899, EC 1.1.1.42). Catalysed by isocitrate dehydrogenase: BFV64_08910. Then: Oxalosuccinate <=> 2-Oxoglutarate + CO2 (R00268, EC 1.1.1.42). Catalysed by isocitrate dehydrogenase: BFV64_08910. Alternatively: Isocitrate + NADP+ <=> 2-Oxoglutarate + CO2 + NADPH + H+ (R00267, EC 1.1.1.42). Catalysed by isocitrate dehydrogenase: BFV64_08910.
4. 2-Oxoglutarate + Enzyme N6-(lipoyl)lysine => [Dihydrolipoyllysine-residue succinyltransferase] S-succinyldihydrolipoyllysine. 2-Oxoglutarate + Thiamin diphosphate <=> 3-Carboxy-1-hydroxypropyl-ThPP + CO2 (R00621, EC 1.2.4.2). Catalysed by 2-oxoglutarate dehydrogenase E1 component: BFV64_06275. Then: 3-Carboxy-1-hydroxypropyl-ThPP + Enzyme N6-(lipoyl)lysine <=> [Dihydrolipoyllysine-residue succinyltransferase] S-succinyldihydrolipoyllysine + Thiamin diphosphate (R03316, EC 1.2.4.2). Catalysed by 2-oxoglutarate dehydrogenase E1 component: BFV64_06275. Alternatively: 2-Oxoglutarate + Enzyme N6-(lipoyl)lysine <=> [Dihydrolipoyllysine-residue succinyltransferase] S-succinyldihydrolipoyllysine + CO2 (R01700, EC 1.2.4.2). Catalysed by 2-oxoglutarate dehydrogenase E1 component: BFV64_06275.
5. [Dihydrolipoyllysine-residue succinyltransferase] S-succinyldihydrolipoyllysine => Succinyl-CoA + Enzyme N6-(dihydrolipoyl)lysine. Succinyl-CoA + Enzyme N6-(dihydrolipoyl)lysine <=> CoA + [Dihydrolipoyllysine-residue succinyltransferase] S-succinyldihydrolipoyllysine (R02570, EC 2.3.1.61). Catalysed by 2-oxoglutarate dehydrogenase E2 component (dihydrolipoamide succinyltransferase): BFV64_06280.
6. Enzyme N6-(dihydrolipoyl)lysine <=> Enzyme N6-(lipoyl)lysine. Enzyme N6-(dihydrolipoyl)lysine + NAD+ <=> Enzyme N6-(lipoyl)lysine + NADH + H+ (R07618, EC 1.8.1.4). Catalysed by dihydrolipoyl dehydrogenase: BFV64_03515.
7. Succinyl-CoA <=> Succinate. ATP + Succinate + CoA <=> ADP + Orthophosphate + Succinyl-CoA (R00405, EC 6.2.1.5). Catalysed by succinyl-CoA synthetase alpha subunit: BFV64_06290; succinyl-CoA synthetase beta subunit: BFV64_06285.
8. Succinate <=> Fumarate. Quinone + Succinate <=> Hydroquinone + Fumarate (R02164, EC 1.3.5.1). Catalysed by succinate dehydrogenase flavoprotein subunit: BFV64_06265; succinate dehydrogenase iron-sulfur subunit: BFV64_06270; succinate dehydrogenase cytochrome b subunit: sdhC (BFV64_06255); succinate dehydrogenase membrane anchor subunit: BFV64_06260; succinate dehydrogenase flavoprotein subunit: BFV64_01655; succinate dehydrogenase iron-sulfur subunit: BFV64_01650; succinate dehydrogenase subunit C: BFV64_01645; succinate dehydrogenase subunit D: BFV64_01640.
9. Fumarate <=> (S)-Malate. (S)-Malate <=> Fumarate + H2O (R01082, EC 4.2.1.2). Catalysed by fumarate hydratase D: BFV64_09555; fumarate hydratase, class I: BFV64_10205, BFV64_14365; fumarate hydratase, class II: BFV64_10210.
10. (S)-Malate <=> Oxaloacetate. (S)-Malate + NAD+ <=> Oxaloacetate + NADH + H+ (R00342, EC 1.1.1.37). Catalysed by malate dehydrogenase: BFV64_21085. Alternatively: (S)-Malate + Quinone <=> Oxaloacetate + Hydroquinone (R00361, EC 1.1.5.4). Catalysed by malate dehydrogenase (quinone): BFV64_15440.

## Tetrahydrofolate biosynthesis, GTP => THF (module M00126, complete in this genome)
1. GTP <=> Formamidopyrimidine nucleoside triphosphate. GTP + H2O <=> Formamidopyrimidine nucleoside triphosphate (R00428, EC 3.5.4.16). Catalysed by GTP cyclohydrolase IA: BFV64_15195.
2. Formamidopyrimidine nucleoside triphosphate <=> 2,5-Diaminopyrimidine nucleoside triphosphate. Formamidopyrimidine nucleoside triphosphate + H2O <=> 2,5-Diaminopyrimidine nucleoside triphosphate + Formate (R05046, EC 3.5.4.16). Catalysed by GTP cyclohydrolase IA: BFV64_15195.
3. 2,5-Diaminopyrimidine nucleoside triphosphate <=> 2,5-Diamino-6-(5'-triphosphoryl-3',4'-trihydroxy-2'-oxopentyl)-amino-4-oxopyrimidine (R05048, EC 3.5.4.16). Catalysed by GTP cyclohydrolase IA: BFV64_15195.
4. 2,5-Diamino-6-(5'-triphosphoryl-3',4'-trihydroxy-2'-oxopentyl)-amino-4-oxopyrimidine <=> 7,8-Dihydroneopterin 3'-triphosphate. 7,8-Dihydroneopterin 3'-triphosphate + H2O <=> 2,5-Diamino-6-(5'-triphosphoryl-3',4'-trihydroxy-2'-oxopentyl)-amino-4-oxopyrimidine (R04639, EC 3.5.4.16). Catalysed by GTP cyclohydrolase IA: BFV64_15195.
5. 7,8-Dihydroneopterin 3'-triphosphate <=> Dihydroneopterin phosphate. 7,8-Dihydroneopterin 3'-triphosphate + H2O <=> Dihydroneopterin phosphate + Diphosphate (R04638, EC 3.6.1.67). Catalysed by dihydroneopterin triphosphate diphosphatase: BFV64_13760.
6. Dihydroneopterin phosphate <=> 7,8-Dihydroneopterin. Reaction R04621.
7. 7,8-Dihydroneopterin <=> 6-(Hydroxymethyl)-7,8-dihydropterin. 7,8-Dihydroneopterin <=> Glycolaldehyde + 6-(Hydroxymethyl)-7,8-dihydropterin (R03504, EC 4.1.2.25). Catalysed by 7,8-dihydroneopterin aldolase/epimerase/oxygenase: BFV64_19770.
8. 6-(Hydroxymethyl)-7,8-dihydropterin <=> 6-Hydroxymethyl-7,8-dihydropterin diphosphate. ATP + 6-(Hydroxymethyl)-7,8-dihydropterin <=> AMP + 6-Hydroxymethyl-7,8-dihydropterin diphosphate (R03503, EC 2.7.6.3). Catalysed by 2-amino-4-hydroxy-6-hydroxymethyldihydropteridine diphosphokinase: BFV64_03680.
9. From the product of step 7: 6-(Hydroxymethyl)-7,8-dihydropterin <=> Dihydropteroate. 6-(Hydroxymethyl)-7,8-dihydropterin + 4-Aminobenzoate <=> Dihydropteroate + H2O (R03066, EC 2.5.1.15). Catalysed by dihydropteroate synthase: BFV64_20780.
10. From the product of step 8: 6-Hydroxymethyl-7,8-dihydropterin diphosphate <=> Dihydropteroate. 6-Hydroxymethyl-7,8-dihydropterin diphosphate + 4-Aminobenzoate <=> Diphosphate + Dihydropteroate (R03067, EC 2.5.1.15). Catalysed by dihydropteroate synthase: BFV64_20780.
11. Dihydropteroate <=> Dihydrofolate. ATP + Dihydropteroate + L-Glutamate <=> ADP + Orthophosphate + Dihydrofolate (R02237, EC 6.3.2.12, 6.3.2.17). Catalysed by dihydrofolate synthase / folylpolyglutamate synthase: BFV64_15860.
12. Dihydrofolate <=> Tetrahydrofolate. Tetrahydrofolate + NAD+ <=> Dihydrofolate + NADH + H+ (R00936, EC 1.5.1.3). Catalysed by dihydrofolate reductase: folA (BFV64_03175); dihydromonapterin reductase / dihydrofolate reductase: BFV64_10240. Alternatively: Tetrahydrofolate + NADP+ <=> Dihydrofolate + NADPH + H+ (R00939, EC 1.5.1.3). Catalysed by dihydrofolate reductase: folA; dihydromonapterin reductase / dihydrofolate reductase: BFV64_10240.

## De novo purine biosynthesis, PRPP + glutamine => IMP (module M00048, complete in this genome)
1. 5-Phospho-alpha-D-ribose 1-diphosphate + L-Glutamine <=> 5-Phosphoribosylamine. 5-Phosphoribosylamine + Diphosphate + L-Glutamate <=> L-Glutamine + 5-Phospho-alpha-D-ribose 1-diphosphate + H2O (R01072, EC 2.4.2.14). Catalysed by amidophosphoribosyltransferase: BFV64_15845.
2. 5-Phosphoribosylamine <=> 5'-Phosphoribosylglycinamide. ATP + 5-Phosphoribosylamine + Glycine <=> ADP + Orthophosphate + 5'-Phosphoribosylglycinamide (R04144, EC 6.3.4.13). Catalysed by phosphoribosylamine---glycine ligase: BFV64_01035.
3. 5'-Phosphoribosylglycinamide <=> 5'-Phosphoribosyl-N-formylglycinamide. 10-Formyltetrahydrofolate + 5'-Phosphoribosylglycinamide <=> Tetrahydrofolate + 5'-Phosphoribosyl-N-formylglycinamide (R04325, EC 2.1.2.2). Catalysed by phosphoribosylglycinamide formyltransferase 1: BFV64_16405. Alternatively: Formate + ATP + 5'-Phosphoribosylglycinamide <=> ADP + Orthophosphate + 5'-Phosphoribosyl-N-formylglycinamide (R06974, EC 6.3.1.21). Catalysed by phosphoribosylglycinamide formyltransferase 2: BFV64_13675.
4. 5'-Phosphoribosyl-N-formylglycinamide <=> 2-(Formamido)-N1-(5'-phosphoribosyl)acetamidine. ATP + 5'-Phosphoribosyl-N-formylglycinamide + L-Glutamine + H2O <=> ADP + Orthophosphate + 2-(Formamido)-N1-(5'-phosphoribosyl)acetamidine + L-Glutamate (R04463, EC 6.3.5.3). Catalysed by phosphoribosylformylglycinamidine synthase: BFV64_16770.
5. 2-(Formamido)-N1-(5'-phosphoribosyl)acetamidine <=> Aminoimidazole ribotide. ATP + 2-(Formamido)-N1-(5'-phosphoribosyl)acetamidine <=> ADP + Orthophosphate + Aminoimidazole ribotide (R04208, EC 6.3.3.1). Catalysed by phosphoribosylformylglycinamidine cyclo-ligase: BFV64_16400.
6. Aminoimidazole ribotide <=> 5-Carboxyamino-1-(5-phospho-D-ribosyl)imidazole. ATP + Aminoimidazole ribotide + HCO3- <=> ADP + Orthophosphate + 5-Carboxyamino-1-(5-phospho-D-ribosyl)imidazole (R07404, EC 6.3.4.18). Catalysed by 5-(carboxyamino)imidazole ribonucleotide synthase: BFV64_05310.
